One subsystem of SRR9220271.asm1 (Gibbons-Lab/2021_microbiome_course_data), a genome-scale metabolic model of an organism or community that the file does not name: 4 reactions and 4 genes.
The model file names no subsystems; reactions are grouped by the subsystem or pathway that their identifiers have in BiGG, VMH, KEGG or MetaCyc, so a group may be only a fragment of its pathway.

1. GABA transport via ABC system  periplasm
   4-Aminobutanoate [periplasm] + ATP [cytosol] + H2O [cytosol] => 4-Aminobutanoate [cytosol] + ADP [cytosol] + H+ [cytosol] + Phosphate [cytosol]
   Genes: k141_39_26

2. D amino valeric acid transport via ABC system  periplasm
   5-Aminopentanoate [periplasm] + ATP [cytosol] + H2O [cytosol] => 5-Aminopentanoate [cytosol] + ADP [cytosol] + H+ [cytosol] + Phosphate [cytosol]
   Genes: k141_64_16

3. Phenylacetaldehyde transport via ABC system  periplasm
   ATP [cytosol] + H2O [cytosol] + Phenylacetaldehyde [periplasm] => ADP [cytosol] + H+ [cytosol] + Phenylacetaldehyde [cytosol] + Phosphate [cytosol]
   Genes: k141_42_7

4. Urea transport via ABC system (periplasm)
   ATP [cytosol] + H2O [cytosol] + Urea [periplasm] => ADP [cytosol] + H+ [cytosol] + Phosphate [cytosol] + Urea [cytosol]
   Genes: k141_49_19

Subsystem: Transport, ABC system